Phosphatidylethanolamine Biosynthesis PE(20:3(8Z,11Z,14Z)/24:1(15Z)) (SMP0015547, PW016419)

Organism: Homo sapiens
Category: Metabolite Pathway / Metabolic

Summary
Phosphatidylethanolamines (PE) are a class of phospholipids that incorporate a phosphoric acid headgroup into a diacylglycerol backbone. They are the second most abundant phospholipid in eukaryotic cell membranes, and contrary to phosphatidylcholine, it is concentrated with phosphatidylserine in the cell membrane's inner leaflet. In Homo sapiens, there exist two phosphatidylethanolamine biosynthesis pathways. In the visualization, all enzymes that are dark green in colour are membrane-localized. The first pathway synthesizes phosphatidylethanolamine from ethanolamine via the Kennedy pathway. First, the cytosol-localized enzyme choline/ethanolamine kinase catalyzes the conversion of choline into phosphocholine. Second, choline-phosphate cytidylyltransferase, localized to the endoplasmic reticulum membrane, catalyzes the conversion of phosphocholine to CDP-choline. Last, choline/ethanolaminephosphotransferase catalyzes phosphatidylcholine biosynthesis from CDP-choline. It requires either magnesium or manganese ions as cofactors. Phosphatidylethanolamine is also synthesized from phosphatidylserine at the mitochondrial inner membrane by phosphatidylserine decarboxylase. Phosphatidylserine, itself, is synthesized using a base-exchange reaction with phosphatidylcholine. This reaction is catalyzed by phosphatidylserine synthase which is located in the endoplasmic reticulum membrane.

Reactions and transport
1. L-Serine + PC(20:3(8Z,11Z,14Z)/24:1(15Z)) => PS(20:3(8Z,11Z,14Z)/24:1(15Z)) + Choline; enzyme: Phosphatidylserine synthase 1 (PTDSS1); EC 2.7.8.-
2. PS(20:3(8Z,11Z,14Z)/24:1(15Z)) => PE(20:3(8Z,11Z,14Z)/24:1(15Z)) + Carbon dioxide; enzyme: Phosphatidylserine decarboxylase proenzyme (PISD)
3. Ethanolamine + Adenosine triphosphate => Adenosine diphosphate + Hydrogen Ion + O-Phosphoethanolamine; enzyme: Choline kinase alpha (CHKA); EC 2.7.1.82
4. Cytidine triphosphate + O-Phosphoethanolamine => CDP-Ethanolamine + Pyrophosphate; enzyme: Ethanolamine-phosphate cytidylyltransferase (PCYT2); EC 2.7.7.14
5. CDP-Ethanolamine + DG(20:3(8Z,11Z,14Z)/24:1(15Z)/0:0) => Cytidine monophosphate + PE(20:3(8Z,11Z,14Z)/24:1(15Z)); enzyme: Choline/ethanolaminephosphotransferase 1 (CEPT1)

Linked pathways
Phosphatidylcholine Biosynthesis via PC(20:3(8Z,11Z,14Z)/24:1(15Z))

Proteins
Phosphatidylserine synthase 1 (PTDSS1, P48651); Phosphatidylserine decarboxylase proenzyme (PISD, Q9UG56); Ethanolamine-phosphate cytidylyltransferase (PCYT2, Q99447); Choline/ethanolaminephosphotransferase 1 (CEPT1, Q9Y6K0); Choline kinase alpha (CHKA, P35790)

Metabolites
Adenosine diphosphate; Adenosine triphosphate; CDP-Ethanolamine; Carbon dioxide; Choline; Cytidine monophosphate; Cytidine triphosphate; DG(20:3(8Z,11Z,14Z)/24:1(15Z)/0:0); Ethanolamine; Hydrogen Ion; L-Serine; O-Phosphoethanolamine; PC(20:3(8Z,11Z,14Z)/24:1(15Z)); PE(20:3(8Z,11Z,14Z)/24:1(15Z)); PS(20:3(8Z,11Z,14Z)/24:1(15Z)); Pyrophosphate

References
PMID 22791820, PMID 10893425, PMID 19915674, PMID 1618328, PMID 16554811, PMID 15489334, PMID 9083101, PMID 14702039